Sphingolipid metabolism in [Bacteroides] sp. CAG:545 (metagenomic species pangenome msp_0327)
Subsystem of Gut microbiome atlas model msp_0327, a genome-scale metabolic model of [Bacteroides] sp. CAG:545 (metagenomic species pangenome msp_0327). It holds 6 reactions.
The model file names no subsystems; reactions are grouped by the subsystem or pathway that their identifiers have in BiGG, VMH, KEGG or MetaCyc, so a group may be only a fragment of its pathway.

reaction | equation | compartment | EC | gene rule | PMID
rxn02409: beta-D-Galactosyl-1,4-beta-D-glucosylceramide galactohydrolase | H2O + LacCer → beta D-Galactose + Glucocerebroside | cytosol | 3.2.1.23 | - | -
rxn01089: D-Glucosyl-N-acylsphingosine glucohydrolase | H2O + Glucocerebroside → D-Glucose + Ceramide | cytosol | 3.2.1.45 | - | -
rxn02821: Acylneuraminyl hydrolase | H2O + GM4 → Neu5Ac + Cerebroside | cytosol | 3.2.1.18 | - | -
rxn06798: Sulfatide sulfohydrolase | H2O + Sulfatide → Sulfate + H+ + Cerebroside | cytosol | 3.1.6.1, 3.1.6.8 | - | -
rxn11567: beta-D-Galactosyl-1,4-beta-D-glucosylceramide galactohydrolase | H2O + LacCer → Galactose + Glucocerebroside | cytosol | 3.2.1.23 | - | -
rxn11587: Digalactosylceramide galactohydrolase | H2O + Digalactosylceramide → Galactose + Cerebroside | cytosol | 3.2.1.22 | - | -